Cardiolipin Biosynthesis CL(20:2(11Z,14Z)/14:0/20:5(5Z,8Z,11Z,14Z,17Z)/22:5(7Z,10Z,13Z,16Z,19Z)) (SMP0671773)

Organism: Rattus norvegicus
Category: Metabolite Pathway / Metabolic

Description:
Cardiolipin (CL) is an important component of the inner mitochondrial membrane where it constitutes about 20% of the total lipid composition. It is essential for the optimal function of numerous enzymes that are involved in mitochondrial energy metabolism (Wikipedia). Cardiolipin biosynthesis occurs mainly in the mitochondria, but there also exists an alternative synthesis route for CDP-diacylglycerol that takes place in the endoplasmic reticulum. This second route may supplement this pathway. All membrane-localized enzymes are coloured dark green in the image. First, dihydroxyacetone phosphate (or glycerone phosphate) from glycolysis is used by the cytosolic enzyme glycerol-3-phosphate dehydrogenase [NAD(+)] to synthesize sn-glycerol 3-phosphate. Second, the mitochondrial outer membrane enzyme glycerol-3-phosphate acyltransferase esterifies an acyl-group to the sn-1 position of sn-glycerol 3-phosphate to form 1-acyl-sn-glycerol 3-phosphate (lysophosphatidic acid or LPA). Third, the enzyme 1-acyl-sn-glycerol-3-phosphate acyltransferase converts LPA into phosphatidic acid (PA or 1,2-diacyl-sn-glycerol 3-phosphate) by esterifying an acyl-group to the sn-2 position of the glycerol backbone. PA is then transferred to the inner mitochondrial membrane to continue cardiolipin synthesis. Fourth, magnesium-dependent phosphatidate cytidylyltransferase catalyzes the conversion of PA into CDP-diacylglycerol. Fifth, CDP-diacylglycerol--glycerol-3-phosphate 3-phosphatidyltransferase synthesizes phosphatidylglycerophosphate (PGP). Sixth, phosphatidylglycerophosphatase and protein-tyrosine phosphatase dephosphorylates PGP to form phosphatidylglycerol (PG). Last, cardiolipin synthase catalyzes the synthesis of cardiolipin by transferring a phosphatidyl group from a second CDP-diacylglycerol to PG. It requires a divalent metal cation cofactor.

References:
PMID 15057822, PMID 22673903, PMID 15489334, PMID 15632090